ethanol degradation I in an organism or community that the file does not name
Subsystem of B_fragilis_NCTC9343 (cumbof/muODE), a genome-scale metabolic model of an organism or community that the file does not name. It holds 20 reactions and 3 genes.

1. Ethanol:NAD+ oxidoreductase, EC 1.1.1.1
   NAD + Ethanol <-> H+ + NADH + Acetaldehyde  (cytosol)
   Genes: NC_003228_3_203

2. acetaldehyde:NAD+ oxidoreductase (CoA-acetylating), EC 1.2.1.10
   NAD + CoA + Acetaldehyde <-> H+ + NADH + Acetyl-CoA  (cytosol)

3. Glycerol:NAD+ oxidoreductase, EC 1.1.1.21
   NAD + Glycerol <-> H+ + NADH + D-Glyceraldehyde  (cytosol)
   Genes: NC_003228_3_203 or NC_003228_3_2035 or NC_003228_3_722

4. butanal:NAD+ oxidoreductase (CoA-acylating), EC 1.2.1.10
   NAD + CoA + Butanal <-> H+ + NADH + Butyryl-CoA  (cytosol)

5. Retinol:NAD+ oxidoreductase, EC 1.1.1.1
   NAD + Retinol <-> H+ + NADH + Retinal  (cytosol)
   Genes: NC_003228_3_203

6. (R)-Mevalonate:NAD+ oxidoreductase, EC 1.1.1.1
   NADH + Mevaldate -> NAD + Mevalonic acid  (cytosol)
   Genes: NC_003228_3_203

7. Propane-1,3-diol:NAD+ 1-oxidoreductase, EC 1.1.1.202
   H+ + NADH + Propanal <-> NAD + Optal  (cytosol)
   Genes: NC_003228_3_203

8. Phenylethylalcohol:NAD+ oxidoreductase, EC 1.1.1.1
   NAD + 2-phenylethanol <-> H+ + NADH + alpha-Tolualdehyde  (cytosol)
   Genes: NC_003228_3_203

9. 4-Hydroxyphenylethanol:NAD+ oxidoreductase, EC 1.1.1.1
   NAD + Tyrosol <-> H+ + NADH + 4-Hydroxyphenylacetaldehyde  (cytosol)
   Genes: NC_003228_3_203

10. rxn03282, EC 1.1.1.1
   NAD + 5beta-Cholestane-3alpha,7alpha,26-triol <-> H+ + NADH + 3alpha,7alpha-Dihydroxy-5beta-cholestan-26-al  (cytosol)
   Genes: NC_003228_3_203

11. 3,4-Dihydroxyphenylethyleneglycol:NAD+ oxidoreductase, EC 1.1.1.1
   NAD + 3,4-Dihydroxyphenylethyleneglycol <-> H+ + NADH + 3,4-Dihydroxymandelaldehyde  (cytosol)
   Genes: NC_003228_3_203

12. 3-Methylbutanol:NAD(P) oxidoreductase, EC 1.1.1.1
   NAD + Isoamyl alcohol <-> H+ + NADH + 3-Methylbutanal  (cytosol)
   Genes: NC_003228_3_203

13. 1-hydroxymethylnaphthalene:NAD+ oxidoreductase, EC 1.1.1.1
   NAD + 1-Naphthalenemethanol <-> H+ + NADH + 1-Naphthaldehyde  (cytosol)
   Genes: NC_003228_3_203

14. (2-naphthyl)methanol:NAD+ oxidoreductase, EC 1.1.1.1
   NAD + (2-Naphthyl)methanol <-> H+ + NADH + 2-Naphthaldehyde  (cytosol)
   Genes: NC_003228_3_203

15. Trichloroethanol:NAD+ oxidoreductase, EC 1.1.1.1
   H+ + NADH + Chloral hydrate -> H2O + NAD + Trichloroethanol  (cytosol)
   Genes: NC_003228_3_203

16. alcophosphamide:NAD+ oxidoreductase, EC 1.1.1.1
   H+ + NADH + Aldophosphamide <-> NAD + Alcophosphamide  (cytosol)
   Genes: NC_003228_3_203

17. 2-phenyl-1,3-propanediol monocarbamate:NAD+ oxidoreductase, EC 1.1.1.1
   NAD + 2-Phenyl-1,3-propanediol monocarbamate <-> H+ + NADH + 3-Carbamoyl-2-phenylpropionaldehyde  (cytosol)
   Genes: NC_003228_3_203

18. 4-hydroxy-5-phenyltetrahydro-1,3-oxazin-2-one:NAD+ oxidoreductase, EC 1.1.1.1
   NAD + 4-Hydroxy-5-phenyltetrahydro-1,3-oxazin-2-one <-> H+ + NADH + 5-Phenyl-1,3-oxazinane-2,4-dione  (cytosol)
   Genes: NC_003228_3_203

19. trans-3-Chloro-2-propene-1-ol:NAD+ oxidoreductase, EC 1.1.1.1
   NAD + trans-3-Chloro-2-propene-1-ol <-> H+ + NADH + 3-Chloroallyl aldehyde  (cytosol)
   Genes: NC_003228_3_203

20. cis-3-Chloro-2-propene-1-ol:NAD+ oxidoreductase, EC 1.1.1.1
   NAD + cis-3-Chloro-2-propene-1-ol <-> H+ + NADH + cis-3-Chloroallyl aldehyde  (cytosol)
   Genes: NC_003228_3_203